Cardiolipin Biosynthesis CL(i-14:0/19:0/19:0/21:0) (SMP0328165)

Organism: Mus musculus
Category: Metabolite Pathway / Metabolic

Description:
Cardiolipin (CL) is an important component of the inner mitochondrial membrane where it constitutes about 20% of the total lipid composition. It is essential for the optimal function of numerous enzymes that are involved in mitochondrial energy metabolism (Wikipedia). Cardiolipin biosynthesis occurs mainly in the mitochondria, but there also exists an alternative synthesis route for CDP-diacylglycerol that takes place in the endoplasmic reticulum. This second route may supplement this pathway. All membrane-localized enzymes are coloured dark green in the image. First, dihydroxyacetone phosphate (or glycerone phosphate) from glycolysis is used by the cytosolic enzyme glycerol-3-phosphate dehydrogenase [NAD(+)] to synthesize sn-glycerol 3-phosphate. Second, the mitochondrial outer membrane enzyme glycerol-3-phosphate acyltransferase esterifies an acyl-group to the sn-1 position of sn-glycerol 3-phosphate to form 1-acyl-sn-glycerol 3-phosphate (lysophosphatidic acid or LPA). Third, the enzyme 1-acyl-sn-glycerol-3-phosphate acyltransferase converts LPA into phosphatidic acid (PA or 1,2-diacyl-sn-glycerol 3-phosphate) by esterifying an acyl-group to the sn-2 position of the glycerol backbone. PA is then transferred to the inner mitochondrial membrane to continue cardiolipin synthesis. Fourth, magnesium-dependent phosphatidate cytidylyltransferase catalyzes the conversion of PA into CDP-diacylglycerol. Fifth, CDP-diacylglycerol--glycerol-3-phosphate 3-phosphatidyltransferase synthesizes phosphatidylglycerophosphate (PGP). Sixth, phosphatidylglycerophosphatase and protein-tyrosine phosphatase dephosphorylates PGP to form phosphatidylglycerol (PG). Last, cardiolipin synthase catalyzes the synthesis of cardiolipin by transferring a phosphatidyl group from a second CDP-diacylglycerol to PG. It requires a divalent metal cation cofactor.

References:
PMID 3027100, PMID 3755721, PMID 3015943, PMID 1721057, PMID 16682971, PMID 16141072